iCN718 strain model 470.3352: Valine, leucine and isoleucine biosynthesis
Organism: Acinetobacter baumannii strain 470.3352
14 reactions and 15 genes.

1. Leucine transaminase (LEUTA), EC 2.6.1.42, 2.6.1.6, 2.6.1.67
   2-Oxoglutarate + L-Leucine <-> 4-Methyl-2-oxopentanoate + L-Glutamate  (cytosol)
   Genes: ABAYE0577

2. Isoleucine transaminase (ILETA), EC 2.6.1.42
   2-Oxoglutarate + L-Isoleucine <-> (S)-3-Methyl-2-oxopentanoate + L-Glutamate  (cytosol)
   Genes: ABAYE0577

3. Ketol-acid reductoisomerase (2,3-dihydroxy-3-methylbutanoate) (KARA1), EC 1.1.1.383, 1.1.1.86
   (S)-2-Acetolactate + H+ + NADPH -> (R)-2,3-Dihydroxy-3-methylbutanoate + NADP+  (cytosol)
   Genes: ABAYE3238

4. Dihydroxy-acid dehydratase (2,3-dihydroxy-3-methylbutanoate) (DHAD1), EC 4.2.1.9
   (R)-2,3-Dihydroxy-3-methylbutanoate -> 3-Methyl-2-oxobutanoate + H2O  (cytosol)
   Genes: ABAYE0023 or ABAYE1724 or ABAYE1781

5. 2-isopropylmalate synthase (IPPS), EC 2.3.3.13
   3-Methyl-2-oxobutanoate + Acetyl-CoA + H2O <-> 3-Carboxy-3-hydroxy-4-methylpentanoate + CoA + H+  (cytosol)
   Genes: ABAYE3292

6. IP3DH
   3-Carboxy-3-hydroxy-4-methylpentanoate <-> 3-Carboxy-2-hydroxy-4-methylpentanoate + H2O  (cytosol)
   Genes: ABAYE3359 and ABAYE3360

7. 3-isopropylmalate dehydrogenase (IPMD), EC 1.1.1.85
   3-Carboxy-2-hydroxy-4-methylpentanoate + NAD+ -> 3-Carboxy-4-methyl-2-oxopentanoate + H+ + NADH  (cytosol)
   Genes: ABAYE3357

8. 2-Oxo-4-methyl-3-carboxypentanoate decarboxylation (OMCDC), EC 1.1.1.85
   3-Carboxy-4-methyl-2-oxopentanoate + H+ -> 4-Methyl-2-oxopentanoate + CO2  (cytosol)

9. 2-aceto-2-hydroxybutanoate synthase (ACHBS), EC 2.2.1.6
   2-Oxobutanoate + H+ + Pyruvate -> (S)-2-Aceto-2-hydroxybutanoate + CO2  (cytosol)
   Genes: ABAYE2836 or (ABAYE3239 and ABAYE3240)

10. Ketol-acid reductoisomerase (2-Acetolactate) (KARA2), EC 1.1.1.86
   (S)-2-Aceto-2-hydroxybutanoate + H+ + NADPH -> (R)-2,3-Dihydroxy-3-methylpentanoate + NADP+  (cytosol)
   Genes: ABAYE3238

11. Dihydroxy-acid dehydratase (2,3-dihydroxy-3-methylpentanoate) (DHAD2), EC 4.2.1.9
   (R)-2,3-Dihydroxy-3-methylpentanoate -> (S)-3-Methyl-2-oxopentanoate + H2O  (cytosol)
   Genes: ABAYE0023 or ABAYE1724 or ABAYE1781

12. Leucyl-tRNA synthetase (LEUTRS), EC 6.1.1.4
   ATP C10H12N5O13P3 + L-Leucine + TRNA(Leu) -> AMP C10H12N5O7P + L-Leucyl-tRNA(Leu) + Diphosphate  (cytosol)
   Genes: ABAYE3244

13. Valyl-tRNA synthetase (VALTRS), EC 6.1.1.9
   ATP C10H12N5O13P3 + TRNA(Val) + L-Valine -> AMP C10H12N5O7P + Diphosphate + L-Valyl-tRNA(Val)  (cytosol)
   Genes: ABAYE0740

14. Isoleucyl-tRNA synthetase (ILETRS), EC 6.1.1.5
   ATP C10H12N5O13P3 + L-Isoleucine + TRNA(Ile) -> AMP C10H12N5O7P + L-Isoleucyl-tRNA(Ile) + Diphosphate  (cytosol)
   Genes: ABAYE3852